Organism: Homo sapiens
Category: Metabolic

Description
A triglyceride (TG, triacylglycerol, TAG, or triacylglyceride) is an ester derived from glycerol and three fatty acids. Triglycerides are the main constituents of body fat in humans and other animals, as well as vegetable fat. They are also present in the blood to enable the bidirectional transference of adipose fat and blood glucose from the liver, and are a major component of human skin oils. (Wikipedia) De novo biosynthesis of triglycerides is also known as the phosphatidic acid pathway, and it is mainly associated with the liver and adipose tissue. All membrane-localized enzymes are coloured dark green in the image. First, dihydroxyacetone phosphate (or glycerone phosphate) from glycolysis is used by the cytosolic enzyme glycerol-3-phosphate dehydrogenase [NAD(+)] to synthesize sn-glycerol 3-phosphate. Second, the mitochondrial outer membrane enzyme glycerol-3-phosphate acyltransferase esterifies an acyl-group to the sn-1 position of sn-glycerol 3-phosphate to form 1-acyl-sn-glycerol 3-phosphate (lysophosphatidic acid or LPA). The next three steps are localized to the endoplasmic reticulum membrane. The enzyme 1-acyl-sn-glycerol-3-phosphate acyltransferase converts LPA into phosphatidic acid (1,2-diacyl-sn-glycerol 3-phosphate) by esterifying an acyl-group to the sn-2 position of the glycerol backbone. Next, magnesium-dependent phosphatidate phosphatase catalyzes the conversion of phosphatidic acid into diacylglycerol. Last, the enzyme diacylglycerol O-acyltransferase synthesizes triacylglycerol from diacylglycerol and a fatty acyl-CoA.

Proteins
Glycerol-3-phosphate acyltransferase 1, mitochondrial (GPAM, Q9HCL2); Glycerol-3-phosphate dehydrogenase [NAD(+)], cytoplasmic (GPD1, P21695); 1-acyl-sn-glycerol-3-phosphate acyltransferase alpha (AGPAT1, Q99943); Diacylglycerol O-acyltransferase 1 (DGAT1, O75907); Phosphatidate phosphatase LPIN1 (LPIN1, Q14693)

Metabolites
Anteisoheneicosanoyl-CoA; Coenzyme A; DG(a-21:0/i-24:0/0:0); Dihydroxyacetone phosphate; Eicosanoyl-CoA; Glycerol 3-phosphate; Hydrogen Ion; Isotetracosanoyl-CoA; LPA(a-21:0/0:0); NAD; NADH; PA(a-21:0/i-24:0); Phosphate; TG(a-21:0/i-24:0/20:0); Water

Reactions
1. NADH + Dihydroxyacetone phosphate + Hydrogen Ion => NAD + Glycerol 3-phosphate; catalyst: Glycerol-3-phosphate dehydrogenase [NAD(+)], cytoplasmic (GPD1)
2. Anteisoheneicosanoyl-CoA + Glycerol 3-phosphate => Coenzyme A + LPA(a-21:0/0:0); catalyst: Glycerol-3-phosphate acyltransferase 1, mitochondrial (GPAM)
3. Isotetracosanoyl-CoA + LPA(a-21:0/0:0) => Coenzyme A + PA(a-21:0/i-24:0); catalyst: 1-acyl-sn-glycerol-3-phosphate acyltransferase alpha (AGPAT1)
4. Water + PA(a-21:0/i-24:0) => DG(a-21:0/i-24:0/0:0) + Phosphate; catalyst: Phosphatidate phosphatase LPIN1 (LPIN1)
5. Eicosanoyl-CoA + DG(a-21:0/i-24:0/0:0) => Coenzyme A + TG(a-21:0/i-24:0/20:0); catalyst: Diacylglycerol O-acyltransferase 1 (DGAT1)

Linked pathways
Glycolysis via Dihydroxyacetone phosphate

References
PMID 18238778, PMID 21873652, PMID 16214399, PMID 8944226, PMID 24549054, PMID 7772607, PMID 14702039, PMID 17974005

Pathway: De Novo Triacylglycerol Biosynthesis TG(a-21:0/i-24:0/20:0) (SMP0038715, PW039619)